Pathway: Benzoate degradation - Cupriavidus sp. DF5525
KEGG pathway cupd00362
Organism: Cupriavidus sp. DF5525 (Prokaryotes > Bacteria > Betaproteobacteria > Cupriavidus)
The steps and any description are KEGG's general ones. This genome's genes are matched to them by orthology.
Only part of this genome's gene assignments is listed here.
Class: Metabolism > Xenobiotics biodegradation and metabolism

[Catechol ortho-cleavage, catechol => 3-oxoadipate (module M00568, partly present)]
1. Catechol => cis,cis-Muconate. Reaction R00817.
2. cis,cis-Muconate <=> (S)-5-Oxo-2,5-dihydrofuran-2-acetate. Reaction R06989.
3. (S)-5-Oxo-2,5-dihydrofuran-2-acetate <=> 2-Oxo-2,3-dihydrofuran-5-acetate (R06990, EC 5.3.3.4). Catalysed by muconolactone D-isomerase: catC (ABNX08_026070).
4. 2-Oxo-2,3-dihydrofuran-5-acetate => 3-Oxoadipate. 2-Oxo-2,3-dihydrofuran-5-acetate + H2O <=> 3-Oxoadipate (R02991, EC 3.1.1.24). Catalysed by 3-oxoadipate enol-lactonase: pcaD (ABNX08_000510), pcaD (ABNX08_026080); 3-oxoadipate enol-lactonase / 4-carboxymuconolactone decarboxylase: pcaD (ABNX08_030840).

[Further reactions]
* 2-Hydroxy-2,4-pentadienoate => 4-Hydroxy-2-oxopentanoate. 2-Hydroxy-2,4-pentadienoate + H2O <=> 4-Hydroxy-2-oxopentanoate (R02601, EC 4.2.1.80). Catalysed by 2-oxopent-4-enoate/cis-2-oxohex-4-enoate hydratase: dmpE (ABNX08_008125), dmpE (ABNX08_012100).
* 4-Hydroxy-2-oxopentanoate => Acetaldehyde + Pyruvate. Acetaldehyde + Pyruvate <=> 4-Hydroxy-2-oxopentanoate (R00750, EC 4.1.3.39). Catalysed by 4-hydroxy 2-oxovalerate aldolase: dmpG (ABNX08_036095).
* gamma-Oxalocrotonate => 2-Hydroxy-2,4-pentadienoate. gamma-Oxalocrotonate <=> 2-Hydroxy-2,4-pentadienoate + CO2 (R02602, EC 4.1.1.77). Catalysed by 2-oxo-3-hexenedioate decarboxylase: dmpH (ABNX08_008130), dmpH (ABNX08_012095).
* 3-Oxoadipyl-CoA => Succinyl-CoA + Acetyl-CoA. Succinyl-CoA + Acetyl-CoA <=> CoA + 3-Oxoadipyl-CoA (R00829, EC 2.3.1.16, 2.3.1.174). Catalysed by acetyl-CoA acyltransferase: ABNX08_039390; 3-oxoadipyl-CoA thiolase: pcaF (ABNX08_033155).
* 3,4-Dihydroxybenzoate => 3-Carboxy-cis,cis-muconate. 3,4-Dihydroxybenzoate + Oxygen <=> 3-Carboxy-cis,cis-muconate (R01631, EC 1.13.11.3). Catalysed by protocatechuate 3,4-dioxygenase, beta subunit: pcaH (ABNX08_030855).
* 2-Carboxy-2,5-dihydro-5-oxofuran-2-acetate <=> 2-Oxo-2,3-dihydrofuran-5-acetate. 2-Carboxy-2,5-dihydro-5-oxofuran-2-acetate <=> 2-Oxo-2,3-dihydrofuran-5-acetate + CO2 (R03470, EC 4.1.1.44). Catalysed by 3-oxoadipate enol-lactonase / 4-carboxymuconolactone decarboxylase: pcaD.
* 4-Hydroxybenzoate <=> 3,4-Dihydroxybenzoate. 4-Hydroxybenzoate + Oxygen + NADPH + H+ <=> 3,4-Dihydroxybenzoate + NADP+ + H2O (R01298, EC 1.14.13.2). Catalysed by p-hydroxybenzoate 3-monooxygenase: pobA (ABNX08_032835).
* Benzoyl-CoA => 2,3-Epoxy-2,3-dihydrobenzoyl-CoA. Benzoyl-CoA + NADPH + H+ + Oxygen <=> 2,3-Epoxy-2,3-dihydrobenzoyl-CoA + NADP+ + H2O (R09555, EC 1.14.13.208). Catalysed by benzoyl-CoA 2,3-epoxidase subunit A: boxA (ABNX08_007050), boxA (ABNX08_029485).
* 3-Oxopimeloyl-CoA => Glutaryl-CoA. 3-Oxopimeloyl-CoA + CoA <=> Glutaryl-CoA + Acetyl-CoA (R05586, EC 2.3.1.16). Catalysed by acetyl-CoA acyltransferase: ABNX08_039390.
* Acetoacetyl-CoA => Acetyl-CoA. 2 Acetyl-CoA <=> CoA + Acetoacetyl-CoA (R00238, EC 2.3.1.16). Catalysed by acetyl-CoA acyltransferase: ABNX08_039390.
* Benzoate => (1R,6S)-1,6-Dihydroxycyclohexa-2,4-diene-1-carboxylate. Benzoate + NADH + H+ + Oxygen <=> (1R,6S)-1,6-Dihydroxycyclohexa-2,4-diene-1-carboxylate + NAD+ (R05621, EC 1.14.12.10). Catalysed by benzoate/toluate 1,2-dioxygenase subunit beta: benB (ABNX08_040785).
* Benzoate => (1R,6S)-1,6-Dihydroxycyclohexa-2,4-diene-1-carboxylate. Benzoate + NADPH + H+ + Oxygen <=> (1R,6S)-1,6-Dihydroxycyclohexa-2,4-diene-1-carboxylate + NADP+ (R05622, EC 1.14.12.10). Catalysed by benzoate/toluate 1,2-dioxygenase subunit beta: benB.
